One subsystem of Path2Models BMID000000141687, a genome-scale metabolic model of Rubrobacter xylanophilus (strain DSM 9941 / NBRC 16129): 22 reactions and 27 genes.
The model assigns no subsystems; reactions are grouped by the KEGG pathway of their KEGG reaction, so a group may be only a fragment of its pathway. Arrows are two-way because the pipeline did not curate directions.

1. L-aspartate:oxygen oxidoreductase, EC 1.4.3.16
   H(+) + hydrogen peroxide + Iminoaspartate <-> dioxygen + L-aspartate(1-)  (intracellular)
   Genes: Rxyl_0107 or MetaCyc_GH8O_110_MONOMER

2. L-aspartate:NADP+ oxidoreductase (deaminating), EC 1.4.1.21
   H(+) + H(+) + Iminoaspartate + NADPH <-> L-aspartate(1-) + NADP(+)  (intracellular)
   Genes: Rxyl_0107

3. L-aspartate:NAD+ oxidoreductase (deaminating), EC 1.4.1.21
   H(+) + H(+) + NADH(2-) + Iminoaspartate <-> L-aspartate(1-) + NAD(+)  (intracellular)
   Genes: Rxyl_0107

4. Deamido-NAD+:L-glutamine amido-ligase (AMP-forming), EC 6.3.1.5, 6.3.5.1
   H2O + ATP + deamido-NAD(2-) + L-glutamine zwitterion <-> H(+) + diphosphate(3-) + AMP + NAD(+) + L-glutamate  (intracellular)
   Genes: Rxyl_2763 or MetaCyc_GH8O_2822_MONOMER

5. ATP:nicotinamide-nucleotide adenylyltransferase, EC 2.7.7.1, 2.7.7.18
   H(+) + ATP + beta-nicotinamide D-ribonucleotide <-> diphosphate(3-) + NAD(+)  (intracellular)
   Genes: Rxyl_1522

6. ATP:NAD+ 2'-phosphotransferase, EC 2.7.1.23
   H(+) + NADP(+) + ADP <-> ATP + NAD(+)  (intracellular)
   Genes: Rxyl_1454 or Rxyl_2938 or Rxyl_2939 or Rxyl_2940 or MetaCyc_GH8O_2457_MONOMER or MetaCyc_GH8O_1479_MONOMER

7. NADPH:NAD+ oxidoreductase, EC 1.6.1.1, 1.6.1.2
   NADPH + NAD(+) <-> NADH(2-) + NADP(+)  (intracellular)
   Genes: Rxyl_2938 or Rxyl_2939 or Rxyl_2940 or Rxyl_1454 or MetaCyc_GH8O_3002_MONOMER or MetaCyc_GH8O_3000_MONOMER

8. 6-hydroxy-3-succinoylpyridine hydrolase, EC 1.14.13.163, 3.7.1.-
   2 H(+) + 2 NADH(2-) + dioxygen + 4-(6-hydroxypyridin-3-yl)-4-oxobutanoate <-> 4-oxobutanoate + H2O + 2 NAD(+) + pyridine-2,5-diol  (intracellular)

9. 2,5-dihydroxypyridine:oxygen 5,6-oxidoreductase, EC 1.13.11.9
   H(+) + N-formylmaleamate <-> dioxygen + pyridine-2,5-diol  (intracellular)

10. deamido-NAD+:ammonia ligase (AMP-forming), EC 6.3.1.5, 6.3.5.1
   H(+) + diphosphate(3-) + AMP + NAD(+) <-> NH4(+) + ATP + deamido-NAD(2-)  (intracellular)
   Genes: Rxyl_2763 or MetaCyc_GH8O_2822_MONOMER

11. ATP:nicotinamide-nucleotide adenylyltransferase, EC 2.7.7.1, 2.7.7.18
   H(+) + nicotinate beta-D-ribonucleotide + ATP <-> diphosphate(3-) + deamido-NAD(2-)  (intracellular)
   Genes: Rxyl_1522 or MetaCyc_GH8O_1550_MONOMER

12. Nicotinate-nucleotide:pyrophosphate phosphoribosyltransferase (carboxylating), EC 2.4.2.19
   2 H(+) + 5-phosphoribosyl diphosphate + quinolinate(2-) <-> diphosphate(3-) + CO(2) + nicotinate beta-D-ribonucleotide  (intracellular)
   Genes: Rxyl_0106 or MetaCyc_GH8O_1285_MONOMER or MetaCyc_GH8O_109_MONOMER

13. Nicotinate D-ribonucleotide phosphohydrolase, EC 3.1.3.5
   nicotinate beta-D-ribonucleotide + H2O <-> beta-D-ribosylnicotinate + phosphate  (intracellular)
   Genes: Rxyl_0306 or Rxyl_2311

14. maleamate amidohydrolase, EC 3.5.1.107
   H2O + maleamate <-> maleate(2-) + NH4(+)  (intracellular)
   Genes: MetaCyc_GH8O_2806_MONOMER

15. Maleate cis-trans-isomerase, EC 5.2.1.1
   fumarate(2-) <-> maleate(2-)  (intracellular)

16. NADP+ 2'-phosphohydrolase, EC 3.1.3.-
   H2O + NADP(+) <-> NAD(+) + phosphate  (intracellular)

17. NAD+ phosphohydrolase, EC 3.6.1.22, 3.6.1.9, 6.5.1.2
   H2O + NAD(+) <-> 2 H(+) + AMP + beta-nicotinamide D-ribonucleotide  (intracellular)
   Genes: MetaCyc_GH8O_1199_MONOMER or MetaCyc_GH8O_2049_MONOMER

18. Nicotinamide ribonucleotide phosphohydrolase, EC 3.1.3.5
   H2O + beta-nicotinamide D-ribonucleotide <-> beta-nicotinamide D-riboside + phosphate  (intracellular)
   Genes: Rxyl_0306 or Rxyl_2311 or MetaCyc_GH8O_2361_MONOMER

19. N-ribosylnicotinamide ribohydrolase, EC 3.2.2.1, 3.2.2.3
   H(+) + nicotinamide + beta-D-ribose <-> beta-nicotinamide D-riboside + H2O  (intracellular)
   Genes: Rxyl_1896

20. glycerone phosphate:iminosuccinate alkyltransferase (cyclizing), EC 2.5.1.72
   Iminoaspartate + glycerone phosphate <-> 2 H2O + quinolinate(2-) + phosphate  (intracellular)
   Genes: Rxyl_0105 or MetaCyc_GH8O_108_MONOMER

21. N-formylmaleamic acid amidohydrolase, EC 3.5.1.106
   H2O + N-formylmaleamate <-> H(+) + formate + maleamate  (intracellular)

22. 2,3-Dimethylmalate pyruvate-lyase, EC 4.1.3.32
   pyruvate + propionate <-> (2R,3S)-2,3-dimethylmalate  (intracellular)
   Genes: MetaCyc_GH8O_2451_MONOMER

Subsystem: Nicotinate and nicotinamide metabolism